One subsystem of Clostridium difficile 630 (csbl/Jenior_CdifficileGENRE_2021), a genome-scale metabolic model of Clostridioides difficile 630: 8 reactions and 9 genes.
The model file names no subsystems; reactions are grouped by the subsystem or pathway that their identifiers have in BiGG, VMH, KEGG or MetaCyc, so a group may be only a fragment of its pathway.

1. acetaldehyde:NAD+ oxidoreductase (CoA-acetylating), EC 1.2.1.10
   NAD + CoA + Acetaldehyde <-> NADH + Acetyl-CoA + H+  (cytosol)
   Genes: 272563.8.peg.2013 or 272563.8.peg.3111 or 272563.8.peg.354

2. (2E,4Z)-2-hydroxy-6-oxona-2,4-dienedioate succinylhydrolase, EC 3.7.1.-, 3.7.1.14
   H2O + 2-Hydroxy-6-ketononatrienedioate -> H+ + Fumarate + Oxopent-4-enoate  (cytosol)
   Genes: 272563.8.peg.3588

3. L-Phenylalanine:2-oxoglutarate aminotransferase, EC 2.6.1.1, 2.6.1.5, 2.6.1.57
   2-Oxoglutarate + L-Phenylalanine <-> L-Glutamate + Phenylpyruvate  (cytosol)
   Genes: 272563.8.peg.2315 or 272563.8.peg.2624

4. L-phenylalanine aminotransferase, EC 2.6.1.1, 2.6.1.5, 2.6.1.57
   2-Oxoglutarate + L-Phenylalanine <-> L-Glutamate + Phenylpyruvate  (cytosol)
   Genes: 272563.8.peg.1565

5. 3-phenylpropanoate dioxygenase
   2 H+ + Phenylpyruvate <-> H2O + Cinnamic acid  (cytosol)
   Genes: 272563.8.peg.3390

6. Phenylpropanoate:NAD+ delta2-oxidoreductase, EC 1.3.1.31
   NADH + H+ + Cinnamic acid -> NAD + Phenylpropanoate  (cytosol)
   Genes: 272563.8.peg.1612

7. Hydroxybenzoate synthase
   NADH + Acetate + 2 H+ + 4-Hydroxybenzoate <-> 2 H2O + NAD + 4-Coumarate  (cytosol)

8. 2-Hydroxy-6-oxonona-2,4-diene-1,9-dioate succinylhydrolase, EC 3.7.1.-, 3.7.1.14
   H2O + H+ + 2-Hydroxy-6-oxonona-2,4-diene-1,9-dioate -> Succinate + Oxopent-4-enoate  (cytosol)
   Genes: 272563.8.peg.3588

Subsystem: Phenylalanine metabolism